AGORA2 Lactobacillus delbrueckii ZN7a 9: Peptide metabolism
Organism: Lactobacillus delbrueckii ZN7a 9
18 reactions and 1 gene.
Reactions are grouped by the subsystem they have in other AGORA2 strains.

- L-alanyl-L-aspartate + H2O ⇌ L-alanine + L-aspartate in the cytoplasm. Hydrolysis of L-alanyl-L-aspartate (EC 3.4.11.23), encoded by B506_RS02400. MetaNetX MNXR63966.
- L-alanyl-L-glutamine + H2O ⇌ L-alanine + L-glutamine in the cytoplasm. Hydrolysis of L-alanyl-L-glutamine (EC 3.4.11.23), encoded by B506_RS02400. MetaNetX MNXR63967.
- L-alanyl-L-glutamate + H2O ⇌ L-alanine + L-glutamate in the cytoplasm. Hydrolysis of L-alanyl-L-glutamate (EC 3.4.11.23), encoded by B506_RS02400. MetaNetX MNXR46338.
- L-alanylglycine + H2O ⇌ L-alanine + Glycine in the cytoplasm. Hydrolysis of L-alanylglycine (EC 3.4.11.23), encoded by B506_RS02400. MetaNetX MNXR63968.
- L-alanyl-L-histidine + H2O ⇌ L-alanine + L-histidine in the cytoplasm. Hydrolysis of L-alanyl-L-histidine (EC 3.4.11.23), encoded by B506_RS02400. MetaNetX MNXR63969.
- L-alanyl-L-leucine + H2O ⇌ L-alanine + L-leucine in the cytoplasm. Hydrolysis of L-alanyl-L-leucine (EC 3.4.11.23), encoded by B506_RS02400. MetaNetX MNXR14387.
- L-alanyl-L-threonine + H2O ⇌ L-alanine + L-threonine in the cytoplasm. Hydrolysis of L-alanyl-L-threonine (EC 3.4.11.23), encoded by B506_RS02400. MetaNetX MNXR80879.
- H2O + L-methionyl-L-alanine ⇌ L-alanine + L-methionine in the cytoplasm. Hydrolysis of L-methionyl-L-alanine (EC 3.4.11.23), encoded by B506_RS02400. MetaNetX MNXR80876.
- Glycyl-L-methionine + H2O ⇌ Glycine + L-methionine in the cytoplasm. Hydrolysis of Glycyl-L-methionine (EC 3.4.11.23), encoded by B506_RS02400. MetaNetX MNXR63965.
- Glycyl-L-asparagine + H2O ⇌ L-asparagine + Glycine in the cytoplasm. Hydrolysis of Glycyl-L-asparagine (EC 3.4.11.23), encoded by B506_RS02400. MetaNetX MNXR63971.
- Glycyl-L-aspartate + H2O ⇌ L-aspartate + Glycine in the cytoplasm. Hydrolysis of Glycyl-L-aspartate (EC 3.4.11.23), encoded by B506_RS02400. MetaNetX MNXR63975.
- Glycyl-L-glutamine + H2O ⇌ L-glutamine + Glycine in the cytoplasm. Hydrolysis of Glycyl-L-glutamine (EC 3.4.11.23), encoded by B506_RS02400. MetaNetX MNXR63972.
- Glycyl-L-glutamate + H2O ⇌ L-glutamate + Glycine in the cytoplasm. Hydrolysis of Glycyl-L-glutamate (EC 3.4.11.23), encoded by B506_RS02400. MetaNetX MNXR63973.
- Glycylleucine + H2O ⇌ Glycine + L-leucine in the cytoplasm. Hydrolysis of Glycylleucine (EC 3.4.11.2), encoded by B506_RS02400. MetaNetX MNXR100349.
- Glycylphenylalanine + H2O ⇌ Glycine + L-phenylalanine in the cytoplasm. Hydrolysis of Glycylphenylalanine (EC 3.4.11.2), encoded by B506_RS02400. MetaNetX MNXR100357.
- Glycylproline + H2O ⇌ Glycine + L-proline in the cytoplasm. Hydrolysis of Prolylglycine (EC 3.4.13.18), encoded by B506_RS02400. MetaNetX MNXR100360.
- Glycyl-L-tyrosine + H2O ⇌ Glycine + L-tyrosine in the cytoplasm. Hydrolysis of Glycyl-L-tyrosine (EC 3.4.11.23), encoded by B506_RS02400. MetaNetX MNXR29607.
- Gly-Cys + H2O → L-cysteine + Glycine in the cytoplasm. Gly-Cys aminopeptidase, encoded by B506_RS02400. MetaNetX MNXR29604.